# Dioxin degradation - Streptomyces sp. 4F
KEGG pathway strf00621
Organism: Streptomyces sp. 4F (Prokaryotes > Bacteria > Actinomycetota > Streptomyces)
The steps and any description are KEGG's general ones. This genome's genes are matched to them by orthology.
Class: Metabolism > Xenobiotics biodegradation and metabolism

## Reactions
- 2-Hydroxy-2,4-pentadienoate => 4-Hydroxy-2-oxopentanoate. 2-Hydroxy-2,4-pentadienoate + H2O <=> 4-Hydroxy-2-oxopentanoate (R02601, EC 4.2.1.80). Catalysed by 2-keto-4-pentenoate hydratase: ASR50_31430.
- 2-Hydroxymuconate <=> gamma-Oxalocrotonate (R03966, EC 5.3.2.6). Catalysed by 4-oxalocrotonate tautomerase: ASR50_29620.
